PWY-8072 in an organism or community that the file does not name
Subsystem of MJR8396C (wtscott31/megasphaera-mjr8396c-gem), a genome-scale metabolic model of an organism or community that the file does not name. It holds 6 reactions and 3 genes.

reaction | equation | compartment | EC | gene rule | PMID
alanine racemase | L-Alanine <=> D-Alanine | cytosol | 5.1.1.10, 5.1.1.1 | KQ958206_1_49 or KQ958209_1_22 or KQ958210_1_53 | -
glutamine racemase | L-Glutamine <=> D-Glutamine | cytosol | 5.1.1.10, 5.1.1.1 | KQ958206_1_49 or KQ958209_1_22 or KQ958210_1_53 | -
serine racemase | L-Serine <=> D-Serine | cytosol | 5.1.1.10, 5.1.1.1 | KQ958206_1_49 or KQ958209_1_22 or KQ958210_1_53 | -
ornithine racemase | Ornithine <=> D-Ornithine | cytosol | 5.1.1.10, 5.1.1.1 | KQ958206_1_49 or KQ958209_1_22 or KQ958210_1_53 | -
2-Amino-3-mercaptopropionic acid racemase | L-Cysteine <=> D-Cysteine | cytosol | 5.1.1.10, 5.1.1.1 | KQ958206_1_49 or KQ958209_1_22 or KQ958210_1_53 | -
amino-acid racemase | L-Amino acid <=> D-Amino acid | cytosol | 5.1.1.10, 5.1.1.1 | KQ958206_1_49 or KQ958209_1_22 or KQ958210_1_53 | -